One subsystem of Path2Models BMID000000141508, a genome-scale metabolic model of Thermoanaerobacterium thermosaccharolyticum (strain ATCC 7956 / DSM 571 / NCIB 9385 / NCA 3814): 18 reactions and 26 genes.
The model assigns no subsystems; reactions are grouped by the KEGG pathway of their KEGG reaction, so a group may be only a fragment of its pathway. Arrows are two-way because the pipeline did not curate directions.

- ATP + L-aspartate(1-) <=> 4-phosphonato-L-aspartic acid(2-) + ADP in the intracellular. ATP:L-aspartate 4-phosphotransferase (EC 2.7.2.4), encoded by dapG [Tthe_1398] or MetaCyc_GHGH_1441_MONOMER.
- H(+) + 4-phosphonato-L-aspartic acid(2-) + NADPH <=> L-aspartate 4-semialdehyde + NADP(+) + phosphate in the intracellular. L-Aspartate-4-semialdehyde:NADP+ oxidoreductase (phosphorylating) (EC 1.2.1.11), encoded by TTHE_RS05260 [Tthe_1061] or MetaCyc_GHGH_1097_MONOMER.
- H(+) + NADH(2-) + L-aspartate 4-semialdehyde <=> L-homoserine zwitterion + NAD(+) in the intracellular. L-Homoserine:NAD+ oxidoreductase (EC 1.1.1.3), encoded by TTHE_RS12900 [Tthe_2599].
- H(+) + L-aspartate 4-semialdehyde + NADPH <=> L-homoserine zwitterion + NADP(+) in the intracellular. L-homoserine:NADP+ oxidoreductase (EC 1.1.1.3), encoded by TTHE_RS12900 [Tthe_2599] or MetaCyc_GHGH_2673_MONOMER.
- H(+) + NADPH + (S)-2,3-dihydrodipicolinate <=> (S)-2,3,4,5-tetrahydrodipicolinate(2-) + NADP(+) in the intracellular. 2,3,4,5-Tetrahydrodipicolinate:NADP+ oxidoreductase (EC 1.3.1.26), encoded by dapB [Tthe_1059].
- H(+) + NADH(2-) + (S)-2,3-dihydrodipicolinate <=> (S)-2,3,4,5-tetrahydrodipicolinate(2-) + NAD(+) in the intracellular. 2,3,4,5-Tetrahydrodipicolinate:NAD+ oxidoreductase (EC 1.3.1.26), encoded by dapB [Tthe_1059].
- H2O + (S)-2,3,4,5-tetrahydrodipicolinate(2-) + succinyl-CoA(5-) <=> CoA + L-2-succinylamino-6-oxoheptanedioate(3-) in the intracellular. Succinyl-CoA:2,3,4,5-tetrahydropyridine-2,6-dicarboxylate N-succinyltransferase (EC 2.3.1.117), encoded by dapD [Tthe_1058].
- L-2-succinylamino-6-oxoheptanedioate(3-) + L-glutamate <=> N-(3-carboxylatopropionyl)-LL-2,6-diaminopimelate(2-) + 2-oxoglutarate in the intracellular. N-Succinyl-L-2,6-diaminoheptanedioate:2-oxoglutarate amino-transferase (EC 2.6.1.17), encoded by TTHE_RS01205 [Tthe_0243].
- H2O + 2-oxoglutarate + acetyl-CoA(4-) <=> H(+) + (2R)-homocitrate + CoA in the intracellular. acetyl-CoA:2-oxoglutarate C-acetyltransferase (thioester-hydrolysing, carboxymethyl forming) (EC 2.3.3.14, 4.1.3.21), encoded by nifV [Tthe_2229] or MetaCyc_GHGH_2114_MONOMER or MetaCyc_GHGH_2303_MONOMER.
- H2O + but-1-ene-1,2,4-tricarboxylate <=> (2R)-homocitrate in the intracellular. 2-Hydroxybutane-1,2,4-tricarboxylate hydro-lyase (EC 4.2.1.114, 4.2.1.36, 4.2.1.79), encoded by TTHE_RS11120 [Tthe_2228].
- succinate(2-) + (2S,6S)-2,6-diaminopimelic acid dizwitterion <=> N-(3-carboxylatopropionyl)-LL-2,6-diaminopimelate(2-) + H2O in the intracellular. N-Succinyl-LL-2,6-diaminoheptanedioate amidohydrolase (EC 3.5.1.18), encoded by pepV [Tthe_2521].
- H(+) + H2O + (S)-2,3,4,5-tetrahydrodipicolinate(2-) <=> (S)-2-amino-6-oxopimelate in the intracellular. R04336 (EC 3.5.99.-), no gene assigned.
- pyruvate + L-aspartate 4-semialdehyde <=> H(+) + H2O + (4S)-4-hydroxy-2,3,4,5-tetrahydro-(2S)-dipicolinate in the intracellular. L-aspartate-4-semialdehyde hydro-lyase [adding pyruvate and cyclizing; (2S,4S)-4-hydroxy-2,3,4,5-tetrahydrodipicolinate-forming] (EC 4.3.3.-, 4.3.3.7), encoded by dapA [Tthe_0167] or dapA [Tthe_1060] or MetaCyc_GHGH_181_MONOMER or MetaCyc_GHGH_1096_MONOMER.
- H(+) + UDP-N-acetylmuramoyl-L-alanyl-D-glutamyl-6-carboxy-L-lysyl-D-alanyl-D-alanine + ADP + phosphate <=> UDP-N-acetylmuramoyl-L-alanyl-D-gamma-glutamyl-meso-2,6-diaminoheptanedioate(4-) + ATP + D-alanyl-D-alanine in the intracellular. UDP-N-acetylmuramoyl-L-alanyl-D-glutamyl-meso-2,6-diaminoheptanedioate:D-alanyl-D-alanine ligase(ADP-forming) (EC 6.3.2.10, 6.3.2.15), encoded by TTHE_RS08775 [Tthe_1770] or MetaCyc_GHGH_1817_MONOMER.
- H(+) + UDP-N-acetylmuramoyl-L-alanyl-D-gamma-glutamyl-meso-2,6-diaminoheptanedioate(4-) + ADP + phosphate <=> ATP + meso-2,6-diaminopimelic acid dizwitterion + UDP-N-acetylmuramoyl-L-alanyl-D-glutamate(4-) in the intracellular. UDP-N-acetylmuramoyl-L-alanyl-D-glutamate:(L)-meso-2,6-diaminoheptanedioate gamma-ligase (ADP-forming) (EC 6.3.2.13), encoded by TTHE_RS08780 [Tthe_1771] or MetaCyc_GHGH_1818_MONOMER.
- (2S,6S)-2,6-diaminopimelic acid dizwitterion <=> meso-2,6-diaminopimelic acid dizwitterion in the intracellular. LL-2,6-Diaminoheptanedioate 2-epimerase (EC 5.1.1.7), encoded by dapF [Tthe_1534] or MetaCyc_GHGH_1577_MONOMER.
- H(+) + meso-2,6-diaminopimelic acid dizwitterion <=> CO(2) + L-lysinium(1+) in the intracellular. meso-2,6-diaminoheptanedioate carboxy-lyase (L-lysine-forming) (EC 4.1.1.20), encoded by lysA [Tthe_0610] or MetaCyc_GHGH_645_MONOMER.
- acetate + (2S,6S)-2,6-diaminopimelic acid dizwitterion <=> N-acetyl-LL-2,6-diaminopimelate(1-) + H2O in the intracellular. N6-Acetyl-LL-2,6-diaminoheptanedioate amidohydrolase (EC 3.5.1.47), encoded by MetaCyc_GHGH_2175_MONOMER.

Subsystem: Lysine biosynthesis